Cyanoamino acid metabolism - Bacillus sp. LM 4-2
KEGG pathway balm00460
Organism: Bacillus sp. LM 4-2 (Prokaryotes > Bacteria > Bacilli > Bacillus)
Derived from the reference map by orthology, which does not show that the pathway is active here.
Class: Metabolism > Metabolism of other amino acids

Reactions:
  L-Asparagine => L-Aspartate. L-Asparagine + H2O <=> L-Aspartate + Ammonia (R00485, EC 3.5.1.1). Catalysed by L-asparaginase: BsLM_2309, BsLM_0280.
  3-Cyano-L-alanine => gamma-Glutamyl-beta-cyanoalanine. 3-Cyano-L-alanine + L-Glutamate <=> gamma-Glutamyl-beta-cyanoalanine + H2O (R03970, EC 2.3.2.2). Catalysed by gamma-glutamyltranspeptidase / glutathione hydrolase: BsLM_1953.
  3-Aminopropiononitrile => gamma-Glutamyl-beta-aminopropiononitrile. 3-Aminopropiononitrile + L-Glutamate <=> gamma-Glutamyl-beta-aminopropiononitrile + H2O (R03971, EC 2.3.2.2). Catalysed by gamma-glutamyltranspeptidase / glutathione hydrolase: BsLM_1953.
  Glycine <=> L-Serine. 5,10-Methylenetetrahydrofolate + Glycine + H2O <=> Tetrahydrofolate + L-Serine (R00945, EC 2.1.2.1). Catalysed by glycine hydroxymethyltransferase: BsLM_3717.
